De Novo Triacylglycerol Biosynthesis TG(10:0/13:0/i-21:0) (SMP0104892, PW105933)

Organism: Rattus norvegicus
Category: Metabolic

Description:
A triglyceride (TG, triacylglycerol, TAG, or triacylglyceride) is an ester derived from glycerol and three fatty acids. Triglycerides are the main constituents of body fat in humans and other animals, as well as vegetable fat. They are also present in the blood to enable the bidirectional transference of adipose fat and blood glucose from the liver, and are a major component of human skin oils (Wikipedia). De novo biosynthesis of triglycerides is also known as the phosphatidic acid pathway, and it is mainly associated with the liver and adipose tissue. All membrane-localized enzymes are coloured dark green in the image. First, dihydroxyacetone phosphate (or glycerone phosphate) from glycolysis is used by the cytosolic enzyme glycerol-3-phosphate dehydrogenase [NAD(+)] to synthesize sn-glycerol 3-phosphate. Second, the mitochondrial outer membrane enzyme glycerol-3-phosphate acyltransferase esterifies an acyl-group to the sn-1 position of sn-glycerol 3-phosphate to form 1-acyl-sn-glycerol 3-phosphate (lysophosphatidic acid or LPA). The next three steps are localized to the endoplasmic reticulum membrane. The enzyme 1-acyl-sn-glycerol-3-phosphate acyltransferase converts LPA into phosphatidic acid (1,2-diacyl-sn-glycerol 3-phosphate) by esterifying an acyl-group to the sn-2 position of the glycerol backbone. Next, magnesium-dependent phosphatidate phosphatase catalyzes the conversion of phosphatidic acid into diacylglycerol. Last, the enzyme diacylglycerol O-acyltransferase synthesizes triacylglycerol from diacylglycerol and a fatty acyl-CoA.

Proteins:
Glycerol-3-phosphate dehydrogenase [NAD(+)] (Gpd1l, D3ZAP9); Glycerol-3-phosphate acyltransferase 2, mitochondrial (Gpat2, D3ZI76); 1-acylglycerol-3-phosphate O-acyltransferase 1; Lipin 2; Diacylglycerol O-acyltransferase 1 (Dgat1, Q9ERM3)

Metabolites:
Coenzyme A; DG(10:0/13:0/0:0); Decanoyl-CoA; Dihydroxyacetone phosphate; Glycerol 3-phosphate; Hydrogen Ion; Isoheneicosanoyl-CoA; LPA(10:0/0:0); NAD; NADH; PA(10:0/13:0); Phosphate; TG(10:0/13:0/i-21:0); Tridecanoyl-CoA; Water

Reactions:
1. NADH + Dihydroxyacetone phosphate + Hydrogen Ion => NAD + Glycerol 3-phosphate; enzyme: Glycerol-3-phosphate dehydrogenase [NAD(+)], cytoplasmic (Gpd1l)
2. Decanoyl-CoA + Glycerol 3-phosphate => Coenzyme A + LPA(10:0/0:0); enzyme: Glycerol-3-phosphate acyltransferase 2, mitochondrial (Gpat2)
3. Transport: LPA(10:0/0:0) [Mitochondrial Outer Membrane] => LPA(10:0/0:0) [Endoplasmic Reticulum Membrane]
4. Tridecanoyl-CoA + LPA(10:0/0:0) => Coenzyme A + PA(10:0/13:0); enzyme: 1-acylglycerol-3-phosphate O-acyltransferase 1
5. Water + PA(10:0/13:0) => DG(10:0/13:0/0:0) + Phosphate; enzyme: Lipin 2
6. DG(10:0/13:0/0:0) + Isoheneicosanoyl-CoA => Coenzyme A + TG(10:0/13:0/i-21:0); enzyme: Diacylglycerol O-acyltransferase (Dgat1)

Linked pathways:
Glycolysis via Dihydroxyacetone phosphate